p-thermo_repair (HaijiaoShi/BIM): 00072 - Synthesis and degradation of ketone bodies
Organism: an organism or community that the file does not name
4 reactions and 6 genes.

1. acetyl-CoA:propanoyl-CoA 2-C-acetyltransferase, EC 2.3.1.9, 2.3.1.16
   2-Methylacetoacetyl-CoA + CoA -> Acetyl-CoA + Propanoyl-CoA  (cytosol)
   Genes: RTMO00176 or RTMO02611 or RTMO02305 or RTMO03780 or RTMO01628

2. Acetyl-CoA:acetyl-CoA C-acetyltransferase, EC 2.3.1.9
   2 Acetyl-CoA + H+ <-> Acetoacetyl-CoA + CoA  (cytosol)
   Genes: RTMO01628 or RTMO00176

3. butanoyl-CoA:acetyl-CoA C-butanoyltransferase, EC 2.3.1.9, 2.3.1.16
   Acetyl-CoA + Butanoyl-CoA <-> 3-Oxohexanoyl-CoA + CoA  (cytosol)
   Genes: RTMO02611 or RTMO00176 or RTMO02305 or RTMO01628 or RTMO03780

4. (S)-3-hydroxy-3-methylglutaryl-CoA acetoacetate-lyase (acetyl-CoA-forming), EC 4.1.3.4
   (S)-3-Hydroxy-3-methylglutaryl-CoA -> Acetoacetate + Acetyl-CoA + H+  (cytosol)
   Genes: RTMO03337